One subsystem of KBase model GCF_000816845.1, a genome-scale metabolic model of Rhizobium gallicum bv. gallicum R602sp: 37 reactions and 50 genes.
The model file names no subsystems; reactions are grouped by the subsystem or pathway that their identifiers have in BiGG, VMH, KEGG or MetaCyc, so a group may be only a fragment of its pathway.

1. Butyryl-[acyl-carrier protein]:malonyl-CoA C-acyltransferase(decarboxylating, oxoacyl- and enoyl-reducing and thioester-hydrolysing), EC 1.3.1.10
   NADPH + 2 H+ + But-2-enoyl-[acyl-carrier protein] => NADP + Butyryl-ACP  (cytosol)
   Genes: RGR602_RS27075 and RGR602_RS24960 and RGR602_RS14760

2. butyryl-[acyl-carrier protein]:malonyl-[acyl-carrier-protein] C-acyltransferase (decarboxylating), EC 2.3.1.179, 2.3.1.180, 2.3.1.41
   Butyryl-ACP + Malonyl-acyl-carrierprotein- => CO2 + 3-Oxohexanoyl-[acp] + ACP  (cytosol)
   Genes: (RGR602_RS06965 and RGR602_RS21675 and RGR602_RS11155 and RGR602_RS11160 and RGR602_RS06625 and RGR602_RS01515) or RGR602_RS00740

3. (3R)-3-Hydroxyhexanoyl-[acyl-carrier-protein]:NADP+ oxidoreductase, EC 1.1.1.100, 2.3.1.85, 2.3.1.86
   NADP + D-3-Hydroxyhexanoyl-[acp] <=> NADPH + 3-Oxohexanoyl-[acp]  (cytosol)
   Genes: RGR602_RS32285 and RGR602_RS21430 and RGR602_RS24505 and RGR602_RS04165 and RGR602_RS20765 and RGR602_RS23795 and RGR602_RS34140 and RGR602_RS04825 and RGR602_RS12730 and RGR602_RS20515 and RGR602_RS31245 and RGR602_RS20300 and RGR602_RS20440 and RGR602_RS01805 and RGR602_RS32065 and RGR602_RS20210 and RGR602_RS00385 and RGR602_RS18780 and RGR602_RS10680 and RGR602_RS25195 and RGR602_RS30035 and RGR602_RS02385 and RGR602_RS31945 and RGR602_RS04525 and RGR602_RS06615 and RGR602_RS34145

4. [Acyl-carrier-protein] acetyltransferase
   CoA + H+ + hexadecanoyl-acp <=> Palmitoyl-CoA + ACP  (cytosol)
   Genes: RGR602_RS06610 and RGR602_RS25140

5. Malonyl-CoA:[acyl-carrier-protein] S-malonyltransferase, EC 2.3.1.39, 2.3.1.85, 2.3.1.86
   H+ + Malonyl-CoA + ACP <=> CoA + Malonyl-acyl-carrierprotein-  (cytosol)
   Genes: RGR602_RS06610 and RGR602_RS25140

6. hexanoyl-[acyl-carrier protein]:malonyl-[acyl-carrier-protein] C-acyltransferase (decarboxylating), EC 2.3.1.179, 2.3.1.180, 2.3.1.41
   H+ + Hexanoyl-ACP + Malonyl-acyl-carrierprotein- => CO2 + 3-oxooctanoyl-acp + ACP  (cytosol)
   Genes: (RGR602_RS06965 and RGR602_RS21675 and RGR602_RS11155 and RGR602_RS11160 and RGR602_RS06625 and RGR602_RS01515) or RGR602_RS00740

7. (3R)-3-Hydroxyoctanoyl-[acyl-carrier-protein]:NADP+ oxidoreductase, EC 1.1.1.100, 2.3.1.85, 2.3.1.86
   NADP + (R)-3-Hydroxyoctanoyl-[acyl-carrier protein] <=> NADPH + H+ + 3-oxooctanoyl-acp  (cytosol)
   Genes: RGR602_RS32285 and RGR602_RS21430 and RGR602_RS24505 and RGR602_RS04165 and RGR602_RS20765 and RGR602_RS23795 and RGR602_RS34140 and RGR602_RS04825 and RGR602_RS12730 and RGR602_RS20515 and RGR602_RS20300 and RGR602_RS31245 and RGR602_RS20440 and RGR602_RS01805 and RGR602_RS32065 and RGR602_RS20210 and RGR602_RS00385 and RGR602_RS18780 and RGR602_RS10680 and RGR602_RS25195 and RGR602_RS30035 and RGR602_RS02385 and RGR602_RS31945 and RGR602_RS04525 and RGR602_RS06615 and RGR602_RS34145

8. acetyl-CoA:[acyl-carrier-protein] S-acetyltransferase, EC 2.3.1.179, 2.3.1.180, 2.3.1.38
   Acetyl-CoA + ACP <=> CoA + Acetyl-ACP  (cytosol)
   Genes: RGR602_RS06965 and RGR602_RS21675 and RGR602_RS11155 and RGR602_RS11160 and RGR602_RS06625 and RGR602_RS01515

9. Acyl-[acyl-carrier-protein]:malonyl-[acyl-carrier-protein] C-acyltransferase (decarboxylating), EC 2.3.1.179, 2.3.1.180, 2.3.1.41
   Malonyl-acyl-carrierprotein- + Acetyl-ACP => CO2 + Acetoacetyl-ACP + ACP  (cytosol)
   Genes: (RGR602_RS06965 and RGR602_RS21675 and RGR602_RS11155 and RGR602_RS11160 and RGR602_RS06625 and RGR602_RS01515) or RGR602_RS00740

10. (3R)-3-Hydroxybutanoyl-[acyl-carrier protein]:NADP+ oxidoreductase, EC 1.1.1.100, 2.3.1.85, 2.3.1.86
   NADP + (R)-3-Hydroxybutanoyl-[acyl-carrier protein] <=> NADPH + Acetoacetyl-ACP  (cytosol)
   Genes: RGR602_RS32285 and RGR602_RS21430 and RGR602_RS24505 and RGR602_RS04165 and RGR602_RS20765 and RGR602_RS23795 and RGR602_RS34140 and RGR602_RS04825 and RGR602_RS12730 and RGR602_RS31245 and RGR602_RS20300 and RGR602_RS20515 and RGR602_RS20440 and RGR602_RS01805 and RGR602_RS32065 and RGR602_RS20210 and RGR602_RS00385 and RGR602_RS18780 and RGR602_RS10680 and RGR602_RS25195 and RGR602_RS30035 and RGR602_RS02385 and RGR602_RS31945 and RGR602_RS04525 and RGR602_RS34145 and RGR602_RS06615

11. fatty-acyl-ACP synthase (n-C14:0ACP), mitochondrial
   H2O + 2 NADP + CO2 + Myristoyl-ACP + ACP => 2 NADPH + 2 H+ + Dodecanoyl-ACP + Malonyl-acyl-carrierprotein-  (cytosol)

12. dodecanoyl-[acyl-carrier-protein]:malonyl-[acyl-carrier-protein] C-acyltransferase (decarboxylating), EC 2.3.1.179, 2.3.1.180, 2.3.1.41
   Dodecanoyl-ACP + Malonyl-acyl-carrierprotein- => CO2 + 3-oxotetradecanoyl-acp + ACP  (cytosol)
   Genes: (RGR602_RS06965 and RGR602_RS21675 and RGR602_RS11155 and RGR602_RS11160 and RGR602_RS06625 and RGR602_RS01515) or RGR602_RS00740

13. (3R)-3-Hydroxytetradecanoyl-[acyl-carrier-protein]:NADP+ oxidoreductase, EC 1.1.1.100, 2.3.1.85, 2.3.1.86
   NADP + HMA <=> NADPH + 3-oxotetradecanoyl-acp  (cytosol)
   Genes: RGR602_RS32285 and RGR602_RS21430 and RGR602_RS24505 and RGR602_RS04165 and RGR602_RS20765 and RGR602_RS23795 and RGR602_RS34140 and RGR602_RS04825 and RGR602_RS12730 and RGR602_RS31245 and RGR602_RS20300 and RGR602_RS20515 and RGR602_RS20440 and RGR602_RS01805 and RGR602_RS32065 and RGR602_RS20210 and RGR602_RS00385 and RGR602_RS18780 and RGR602_RS10680 and RGR602_RS25195 and RGR602_RS30035 and RGR602_RS02385 and RGR602_RS31945 and RGR602_RS34145 and RGR602_RS06615 and RGR602_RS04525

14. Decanoyl-[acyl-carrier protein]:malonyl-[acyl-carrier-protein] C-acyltransferase (decarboxylating), EC 2.3.1.179, 2.3.1.180, 2.3.1.41
   Decanoyl-ACP + Malonyl-acyl-carrierprotein- => CO2 + 3-oxododecanoyl-acp + ACP  (cytosol)
   Genes: (RGR602_RS06965 and RGR602_RS21675 and RGR602_RS11155 and RGR602_RS11160 and RGR602_RS06625 and RGR602_RS01515) or RGR602_RS00740

15. (3R)-3-Hydroxydodecanoyl-[acyl-carrier-protein]:NADP+ oxidoreductase, EC 1.1.1.100, 2.3.1.85, 2.3.1.86
   NADP + D-3-Hydroxydodecanoyl-[acp] <=> NADPH + 3-oxododecanoyl-acp  (cytosol)
   Genes: RGR602_RS32285 and RGR602_RS21430 and RGR602_RS24505 and RGR602_RS04165 and RGR602_RS20765 and RGR602_RS23795 and RGR602_RS34140 and RGR602_RS04825 and RGR602_RS12730 and RGR602_RS31245 and RGR602_RS20300 and RGR602_RS20515 and RGR602_RS20440 and RGR602_RS01805 and RGR602_RS32065 and RGR602_RS20210 and RGR602_RS00385 and RGR602_RS18780 and RGR602_RS10680 and RGR602_RS25195 and RGR602_RS30035 and RGR602_RS02385 and RGR602_RS31945 and RGR602_RS34145 and RGR602_RS06615 and RGR602_RS04525

16. Tetradecanoyl-[acyl-carrier protein]:malonyl-[acyl-carrier-protein] C-acyltransferase (decarboxylating), EC 2.3.1.179, 2.3.1.180, 2.3.1.41
   Myristoyl-ACP + Malonyl-acyl-carrierprotein- => CO2 + 3-oxohexadecanoyl-acp + ACP  (cytosol)
   Genes: (RGR602_RS06965 and RGR602_RS21675 and RGR602_RS11155 and RGR602_RS11160 and RGR602_RS06625 and RGR602_RS01515) or RGR602_RS00740

17. (3R)-3-Hydroxypalmitoyl-[acyl-carrier-protein]:NADP+ oxidoreductase, EC 1.1.1.100, 2.3.1.85, 2.3.1.86
   NADP + R-3-hydroxypalmitoyl-acyl-carrierprotein- <=> NADPH + 3-oxohexadecanoyl-acp  (cytosol)
   Genes: RGR602_RS32285 and RGR602_RS21430 and RGR602_RS24505 and RGR602_RS04165 and RGR602_RS20765 and RGR602_RS23795 and RGR602_RS34140 and RGR602_RS04825 and RGR602_RS12730 and RGR602_RS20515 and RGR602_RS31245 and RGR602_RS20300 and RGR602_RS20440 and RGR602_RS01805 and RGR602_RS32065 and RGR602_RS20210 and RGR602_RS00385 and RGR602_RS18780 and RGR602_RS10680 and RGR602_RS25195 and RGR602_RS30035 and RGR602_RS02385 and RGR602_RS31945 and RGR602_RS04525 and RGR602_RS06615 and RGR602_RS34145

18. Octanoyl-[acyl-carrier protein]:malonyl-[acyl-carrier-protein] C-acyltransferase (decarboxylating), EC 2.3.1.179, 2.3.1.180, 2.3.1.41
   Octanoyl-ACP + Malonyl-acyl-carrierprotein- => CO2 + 3-oxodecanoyl-acp + ACP  (cytosol)
   Genes: (RGR602_RS06965 and RGR602_RS21675 and RGR602_RS11155 and RGR602_RS11160 and RGR602_RS06625 and RGR602_RS01515) or RGR602_RS00740

19. (3R)-3-Hydroxydecanoyl-[acyl-carrier-protein]:NADP+ oxidoreductase, EC 1.1.1.100, 2.3.1.85, 2.3.1.86
   NADP + (R)-3-Hydroxydecanoyl-[acyl-carrier protein] <=> NADPH + H+ + 3-oxodecanoyl-acp  (cytosol)
   Genes: RGR602_RS32285 and RGR602_RS21430 and RGR602_RS24505 and RGR602_RS04165 and RGR602_RS20765 and RGR602_RS23795 and RGR602_RS34140 and RGR602_RS04825 and RGR602_RS12730 and RGR602_RS31245 and RGR602_RS20300 and RGR602_RS20515 and RGR602_RS20440 and RGR602_RS01805 and RGR602_RS32065 and RGR602_RS20210 and RGR602_RS00385 and RGR602_RS18780 and RGR602_RS10680 and RGR602_RS25195 and RGR602_RS30035 and RGR602_RS02385 and RGR602_RS31945 and RGR602_RS04525 and RGR602_RS34145 and RGR602_RS06615

20. biotin-carboxyl-carrier-protein:carbon-dioxide ligase (ADP-forming), EC 6.3.4.14
   ATP + H2CO3 + Holo-[carboxylase] <=> ADP + Phosphate + H+ + Carboxybiotin-carboxyl-carrier protein  (cytosol)
   Genes: RGR602_RS28790 and RGR602_RS32830 and RGR602_RS32835 and RGR602_RS07555 and RGR602_RS07560

21. Dodecanoyl-[acyl-carrier protein]:malonyl-CoA C-acyltransferase(decarboxylating, oxoacyl- and enoyl-reducing), EC 1.3.1.9, 2.3.1.86
   NADH + 2 H+ + (2E)-Dodecenoyl-[acp] => NAD + Dodecanoyl-ACP  (cytosol)
   Genes: RGR602_RS00735 and RGR602_RS04890

22. Tetradecanoyl-[acyl-carrier protein]:malonyl-CoA C-acyltransferase(decarboxylating, oxoacyl- and enoyl-reducing and thioester-hydrolysing), EC 1.3.1.10, 2.3.1.85
   NADPH + 2 H+ + (2E)-Tetradecenoyl-[acp] => NADP + Myristoyl-ACP  (cytosol)
   Genes: RGR602_RS27075 and RGR602_RS24960 and RGR602_RS14760

23. Decanoyl-[acyl-carrier protein]:malonyl-CoA C-acyltransferase(decarboxylating, oxoacyl- and enoyl-reducing), EC 1.3.1.9, 2.3.1.86
   NADH + 2 H+ + (2E)-Decenoyl-[acp] => NAD + Decanoyl-ACP  (cytosol)
   Genes: RGR602_RS00735 and RGR602_RS04890

24. Decanoyl-[acyl-carrier protein]:malonyl-CoA C-acyltransferase(decarboxylating, oxoacyl- and enoyl-reducing and thioester-hydrolysing), EC 1.3.1.10, 2.3.1.85
   NADPH + 2 H+ + (2E)-Decenoyl-[acp] => NADP + Decanoyl-ACP  (cytosol)
   Genes: RGR602_RS27075 and RGR602_RS24960 and RGR602_RS14760

25. Butyryl-[acyl-carrier protein]:malonyl-CoA C-acyltransferase(decarboxylating, oxoacyl- and enoyl-reducing), EC 1.3.1.9, 2.3.1.86
   NADH + 2 H+ + But-2-enoyl-[acyl-carrier protein] => NAD + Butyryl-ACP  (cytosol)
   Genes: RGR602_RS00735 and RGR602_RS04890

26. rxn07579, EC 1.3.1.-, 1.3.1.9
   NADH + H+ + (2E)-Octadecenoyl-[acp] <=> NAD + Stearoyl-[acyl-carrier protein]  (cytosol)
   Genes: RGR602_RS00735 and RGR602_RS04890

27. fatty-acid--CoA ligase (hexadecenoate), peroxisomal
   ATP + CoA + hexadecenoate => PPi + AMP + Hexadecenoyl-CoA  (cytosol)
   Genes: RGR602_RS02480 and RGR602_RS25930 and RGR602_RS31440 and RGR602_RS20305

28. Hexanoyl-[acyl-carrier protein]:oxoacyl- and enoyl-reducing and thioester-hydrolysing), EC 1.3.1.10, 1.3.1.39, 2.3.1.85
   NADPH + H+ + (2E)-Hexenoyl-[acp] => NADP + Hexanoyl-ACP  (cytosol)
   Genes: RGR602_RS27075 and RGR602_RS24960 and RGR602_RS14760

29. Octanoyl-[acyl-carrier protein]:malonyl-CoA C-acyltransferase(decarboxylating, oxoacyl- and enoyl-reducing), EC 1.3.1.9, 2.3.1.86
   NADH + H+ + (2E)-Octenoyl-[acp] => NAD + Octanoyl-ACP  (cytosol)
   Genes: RGR602_RS00735 and RGR602_RS04890

30. Palmitate:CoA ligase (AMP-forming), EC 6.2.1.3
   ATP + CoA + Palmitate => PPi + AMP + H+ + Palmitoyl-CoA  (cytosol)
   Genes: RGR602_RS31440 and RGR602_RS25930 and RGR602_RS20305 and RGR602_RS02480

31. Hexadecanoyl-[acyl-carrier protein:malonyl-CoA C-acyltransferase(decarboxylating, oxoacyl- and enoyl-reducing and thioester-hydrolysing), EC 1.3.1.10, 2.3.1.85
   NADPH + H+ + (2E)-Hexadecenoyl-[acp] => NADP + hexadecanoyl-acp  (cytosol)
   Genes: RGR602_RS27075 and RGR602_RS24960 and RGR602_RS14760

32. Acetyl-CoA:carbon-dioxide ligase (ADP-forming), EC 6.4.1.2
   ATP + Acetyl-CoA + H2CO3 <=> ADP + Phosphate + H+ + Malonyl-CoA  (cytosol)
   Genes: RGR602_RS10000 or RGR602_RS10000

33. Dodecanoyl-[acyl-carrier protein]: malonyl-CoA C-acyltransferase(decarboxylating, oxoacyl- and enoyl-reducing and thioester-hydrolysing), EC 1.3.1.10, 1.3.1.39, 2.3.1.85
   NADPH + 2 H+ + (2E)-Dodecenoyl-[acp] => NADP + Dodecanoyl-ACP  (cytosol)
   Genes: RGR602_RS27075 and RGR602_RS24960 and RGR602_RS14760

34. Hexadecanoyl-[acyl-carrier protein]:malonyl-CoA C-acyltransferase(decarboxylating, oxoacyl- and enoyl-reducing), EC 1.3.1.9, 2.3.1.86
   NADH + H+ + (2E)-Hexadecenoyl-[acp] => NAD + hexadecanoyl-acp  (cytosol)
   Genes: RGR602_RS00735 and RGR602_RS04890

35. Tetradecanoyl-[acyl-carrier protein]:malonyl-CoA C-acyltransferase(decarboxylating, oxoacyl- and enoyl-reducing), EC 1.3.1.9, 2.3.1.86
   NADH + 2 H+ + (2E)-Tetradecenoyl-[acp] => NAD + Myristoyl-ACP  (cytosol)
   Genes: RGR602_RS00735 and RGR602_RS04890

36. Octanoyl-[acyl-carrier protein]:malonyl-CoA C-acyltransferase(decarboxylating, oxoacyl- and enoyl-reducing and thioester-hydrolysing), EC 1.3.1.10, 1.3.1.39, 2.3.1.85
   NADPH + H+ + (2E)-Octenoyl-[acp] => NADP + Octanoyl-ACP  (cytosol)
   Genes: RGR602_RS27075 and RGR602_RS24960 and RGR602_RS14760

37. Hexanoyl-[acyl-carrier protein]:malonyl-CoA C-acyltransferase(decarboxylating, oxoacyl- and enoyl-reducing), EC 1.3.1.9, 2.3.1.86
   NADH + H+ + (2E)-Hexenoyl-[acp] => NAD + Hexanoyl-ACP  (cytosol)
   Genes: RGR602_RS00735 and RGR602_RS04890

Subsystem: Fatty acid biosynthesis